One subsystem of AGORA2 Escherichia coli FDA506, a genome-scale metabolic model of Escherichia coli FDA506, version 2.01: 16 reactions and 18 genes.

reaction | equation | compartment | EC | gene rule | PMID
ATP:2-deoxy-5-hydroxymethylcytidine-5-diphosphate phosphotransferase | 2-Deoxy-5-hydroxymethylcytidine-5-diphosphate + ATP ⇌ 2-Deoxy-5-hydroxymethylcytidine-5-triphosphate + ADP | cytosol | - | WP_000963837.1 | -
Cytosine Deaminase | cytosine + H2O + H+ → Ammonium + uracil | cytosol | 3.5.4.1 | WP_001301830.1 or BE93_RS20585 | -
Pyrimidine-Nucleoside Phosphorylase (Uracil) | phosphate + Uridine ⇌ alpha-D-Ribose 1-phosphate + uracil | cytosol | 2.4.2.2, 2.4.2.3 | BE93_RS01005 or WP_000045180.1 | -
dCTP aminohydrolase (dUMP-forming) | dCTP + 2 H2O → dUMP + Ammonium + Diphosphate | cytosol | - | WP_000553550.1 or BE93_RS09250 | -
5-Nucleotidase (dUMP) | dUMP + H2O → Deoxyuridine + phosphate | cytosol | 3.1.3.5, 3.1.3.89 | BE93_RS19865 or BE93_RS06555 | -
Dihydropyrimidinase (5, 6-Dihydrouracil) | 5,6-dihydrouracil + H2O → N-carbamoyl-beta-alaninate + H+ | cytosol | 3.5.2.2 | BE93_RS23630 | -
Dihydropyrimidinase (Dihydrothymine) | 5,6-dihydrothymine + H2O → 3-Ureidoisobutyrate + H+ | cytosol | 3.5.2.2 | BE93_RS23630 | -
DUTP Diphosphatase | dUTP + H2O → dUMP + H+ + Diphosphate | cytosol | 3.6.1.-, 3.6.1.23, 3.6.1.9 | (BE93_RS02130 or WP_000976070.1) or (WP_001281927.1 or WP_001301859.1 or BE93_RS04955) | -
5-Methylcytosine aminohydrolase | 5-Methylcytosine + H2O + H+ → Ammonium + Thymine | cytosol | 3.5.4.1 | BE93_RS20585 or WP_001301830.1 | -
Thymidine Phosphorylase | phosphate + Thymidine ⇌ 2-Deoxy-D-ribose 1-phosphate + Thymine | cytosol | 2.4.2.2, 2.4.2.4 | BE93_RS22485 or WP_000477811.1 | -
5-Nucleotidase (UMP) | H2O + UMP → phosphate + Uridine | cytosol | 3.1.3.5 | BE93_RS19865 | -
5-Nucleotidase (dCMP) | dCMP + H2O → Deoxycytidine + phosphate | cytosol | 3.1.3.5, 3.1.3.89 | BE93_RS19865 | -
Deoxycytidine Deaminase | Deoxycytidine + H2O + H+ → Deoxyuridine + Ammonium | cytosol | 3.5.4.5 | (WP_000553550.1 or BE93_RS09250) or BE93_RS19605 | -
5-Nucleotidase (CMP) | CMP + H2O → Cytidine + phosphate | cytosol | 3.1.3.5, 3.1.3.91 | BE93_RS19865 | -
Cytidine Deaminase | Cytidine + H2O + H+ → Ammonium + Uridine | cytosol | 3.5.4.5 | (WP_000553550.1 or BE93_RS09250) or BE93_RS19605 | -
5-Nucleotidase (dTMP) | dTMP + H2O → phosphate + Thymidine | cytosol | 3.1.3.35, 3.1.3.5, 3.1.3.89 | BE93_RS19865 | -

Subsystem: Pyrimidine catabolism